E. coli pgi21h (JBEI/jqmm): Nucleotide Salvage Pathway
Organism: Escherichia coli str. K-12 substr. MG1655
86 reactions and 37 genes.

- AMP + ATP ⇌ 2 ADP in the cytosol. Adenylate kinase (EC 2.7.4.3), encoded by adk [b0474].
- AMP + GTP ⇌ ADP + GDP in the cytosol. Adentylate kinase (GTP) (EC 2.7.4.10, 2.7.4.4), encoded by adk [b0474].
- AMP + ITP ⇌ ADP + IDP in the cytosol. Adentylate kinase (ITP), encoded by adk [b0474].
- ATP → cAMP + Diphosphate in the cytosol. Adenylate cyclase (EC 4.6.1.1), encoded by cyaA [b3806].
- AMP + H2O → Adenine + alpha D Ribose 5 phosphate in the cytosol. AMP nucleosidase (EC 3.2.2.4), encoded by amn [b1982].
- Adenine + H + H2O → Hypoxanthine + Ammonium in the cytosol. Adenine deaminase (EC 3.5.4.2), encoded by adeD [b3665].
- Hypoxanthine + 5 Phospho alpha D ribose 1 diphosphate → IMP + Diphosphate in the cytosol. Hypoxanthine phosphoribosyltransferase (Hypoxanthine) (EC 2.4.2.8), encoded by gpt [b0238] or hpt [b0125].
- H2O + IMP → Inosine + Phosphate in the cytosol. 5'-nucleotidase (IMP) (EC 3.1.3.5, 3.1.3.99), encoded by ushA [b0480].
- ATP + Inosine → ADP + H + IMP in the cytosol. Insosine kinase (EC 2.7.1.73), encoded by gsk [b0477].
- Inosine + Phosphate ⇌ Hypoxanthine + alpha D Ribose 1 phosphate in the cytosol. Purine-nucleoside phosphorylase (Inosine) (EC 2.4.2.1, 2.4.2.15), encoded by xapA [b2407] or deoD [b4384].
- Deoxyinosine + Phosphate ⇌ 2 Deoxy D ribose 1 phosphate + Hypoxanthine in the cytosol. Purine-nucleoside phosphorylase (Deoxyinosine) (EC 2.4.2.1, 2.4.2.4), encoded by xapA [b2407] or deoD [b4384].
- Deoxyuridine + Phosphate ⇌ 2 Deoxy D ribose 1 phosphate + Uracil in the cytosol. Deoxyuridine phosphorylase (EC 2.4.2.1, 2.4.2.2, 2.4.2.3), encoded by deoA [b4382] or deoD [b4384].
- Deoxyadenosine + Phosphate ⇌ 2 Deoxy D ribose 1 phosphate + Adenine in the cytosol. Purine-nucleoside phosphorylase (Deoxyadenosine) (EC 2.4.2.1), encoded by xapA [b2407] or deoD [b4384].
- Deoxyguanosine + Phosphate ⇌ 2 Deoxy D ribose 1 phosphate + Guanine in the cytosol. Purine-nucleoside phosphorylase (Deoxyguanosine) (EC 2.4.2.1, 2.4.2.4), encoded by xapA [b2407] or deoD [b4384].
- Phosphate + Thymidine ⇌ 2 Deoxy D ribose 1 phosphate + Thymine in the cytosol. Thymidine phosphorylase (EC 2.4.2.2, 2.4.2.4), encoded by deoA [b4382].
- Guanine + H + H2O → Ammonium + Xanthine in the cytosol. Guanine deaminase (EC 3.5.4.3), encoded by guaD [b2883].
- Phosphate + Xanthosine ⇌ alpha D Ribose 1 phosphate + Xanthine in the cytosol. Purine-nucleoside phosphorylase (Xanthosine) (EC 2.4.2.-, 2.4.2.1), encoded by xapA [b2407] or deoD [b4384].
- Adenosine + Phosphate ⇌ Adenine + alpha D Ribose 1 phosphate in the cytosol. Purine-nucleoside phosphorylase (Adenosine) (EC 2.4.2.1), encoded by xapA [b2407] or deoD [b4384].
- Adenine + 5 Phospho alpha D ribose 1 diphosphate → AMP + Diphosphate in the cytosol. Adenine phosphoribosyltransferase (EC 2.4.2.7, 2.4.2.8), encoded by apt [b0469].
- Guanosine + Phosphate ⇌ Guanine + alpha D Ribose 1 phosphate in the cytosol. Purine-nucleoside phosphorylase (Guanosine) (EC 2.4.2.1, 2.4.2.15), encoded by xapA [b2407] or deoD [b4384].
- Guanine + 5 Phospho alpha D ribose 1 diphosphate → GMP + Diphosphate in the cytosol. Guanine phosphoribosyltransferase (EC 2.4.2.22, 2.4.2.7, 2.4.2.8), encoded by gpt [b0238] or hpt [b0125].
- ATP + GMP ⇌ ADP + GDP in the cytosol. Guanylate kinase (GMP:ATP) (EC 2.7.4.8), encoded by gmk [b3648].
- GMP + H2O → Guanosine + Phosphate in the cytosol. 5'-nucleotidase (GMP) (EC 3.1.3.5), encoded by ushA [b0480].
- ATP + Guanosine → ADP + GMP + H in the cytosol. Guanosine kinase (EC 2.7.1.73), encoded by gsk [b0477].
- Phosphate + Uridine ⇌ alpha D Ribose 1 phosphate + Uracil in the cytosol. Pyrimidine-nucleoside phosphorylase (uracil) (EC 2.4.2.2, 2.4.2.3), encoded by udp [b3831].
- 5 Phospho alpha D ribose 1 diphosphate + Uracil → Diphosphate + UMP in the cytosol. Uracil phosphoribosyltransferase (EC 2.4.2.9), encoded by upp [b2498].
- H2O + UMP → Phosphate + Uridine in the cytosol. 5'-nucleotidase (UMP) (EC 3.1.3.5), encoded by ushA [b0480].
- GTP + Uridine → GDP + H + UMP in the cytosol. Uridine kinase (GTP:Uridine) (EC 2.7.1.48), encoded by udk [b2066].
- ATP + UMP ⇌ ADP + UDP in the cytosol. UMP kinase (EC 2.7.4.14, 2.7.4.22, 2.7.4.4), encoded by cmk [b0910] or pyrH [b0171].
- 5 Phospho alpha D ribose 1 diphosphate + Xanthine → Diphosphate + Xanthosine 5 phosphate in the cytosol. Xanthine phosphoribosyltransferase (EC 2.4.2.22, 2.4.2.8), encoded by gpt [b0238].
- H2O + Xanthosine 5 phosphate → Phosphate + Xanthosine in the cytosol. 5'-nucleotidase (XMP) (EC 3.1.3.5), encoded by ushA [b0480].
- P1 P4 Bis 5 adenosyl tetraphosphate + H2O → 2 ADP + 2 H in the cytosol. Ap4A hydrolase (EC 3.6.1.41), encoded by apaH [b0049].
- P1 P5 Bis 5 adenosyl pentaphosphate + H2O → ADP + ATP + 2 H in the cytosol. Ap5A hydrolase (EC 3.6.1.61), encoded by apaH [b0049].
- CMP + H2O → Cytosine + alpha D Ribose 5 phosphate in the cytosol. CMP nucleosidase (EC 3.2.2.10), no gene assigned.
- Cytosine + H + H2O → Ammonium + Uracil in the cytosol. Cytosine deaminase (EC 3.5.4.1), encoded by codA [b0337].
- ATP + CMP ⇌ ADP + CDP in the cytosol. Cytidylate kinase (CMP) (EC 2.7.4.14, 2.7.4.25), encoded by cmk [b0910].
- ATP + CDP ⇌ ADP + CTP in the cytosol. Nucleoside-diphosphate kinase (ATP:CDP) (EC 2.7.4.6), encoded by ndk [b2518].
- CTP + H2O → CMP + H + Diphosphate in the cytosol. Nucleoside triphosphate pyrophosphorylase (ctp) (EC 3.6.1.65, 3.6.1.8, 3.6.1.9), encoded by mazG [b2781].
- CTP + Reduced thioredoxin → dCTP + H2O + Oxidized thioredoxin in the cytosol. Ribonucleoside triphosphate reductase  CTP (EC 1.17.4.2), encoded by nrdD [b4238].
- dCTP + H + H2O → dUTP + Ammonium in the cytosol. DCTP deaminase (EC 3.5.4.13), encoded by dcd [b2065].
- dUTP + H2O → dUMP + H + Diphosphate in the cytosol. DUTP diphosphatase (EC 3.6.1.-, 3.6.1.23, 3.6.1.9), encoded by dut [b3640].
- dUMP + H2O → Deoxyuridine + Phosphate in the cytosol. 5'-nucleotidase (dUMP) (EC 3.1.3.5, 3.1.3.89), encoded by ushA [b0480].
- ATP + Deoxyuridine → ADP + dUMP + H in the cytosol. Deoxyuridine kinase (ATP:Deoxyuridine) (EC 2.7.1.145, 2.7.1.21), encoded by tdk [b1238].
- dUMP + 5 10 Methylenetetrahydrofolate → 7 8 Dihydrofolate + dTMP in the cytosol. Thymidylate synthase (EC 2.1.1.45), encoded by thyA [b2827].
- ATP + dTMP ⇌ ADP + dTDP in the cytosol. DTMP kinase (EC 2.7.4.12, 2.7.4.13, 2.7.4.9), encoded by tmk [b1098].
- ATP + dTDP ⇌ ADP + dTTP in the cytosol. Nucleoside-diphosphate kinase (ATP:dTDP) (EC 2.7.4.6), encoded by ndk [b2518].
- dTTP + H2O → dTMP + H + Diphosphate in the cytosol. Nucleoside triphosphate pyrophosphorylase (dttp) (EC 3.6.1.19, 3.6.1.9), encoded by mazG [b2781].
- dTMP + H2O → Phosphate + Thymidine in the cytosol. 5'-nucleotidase (dTMP) (EC 3.1.3.35, 3.1.3.5, 3.1.3.89), encoded by ushA [b0480].
- ATP + Thymidine → ADP + dTMP + H in the cytosol. Thymidine kinase (ATP:thymidine) (EC 2.7.1.145, 2.7.1.21), encoded by tdk [b1238].
- ATP + dUMP ⇌ ADP + dUDP in the cytosol. Uridylate kinase (dUMP) (EC 2.7.4.13, 2.7.4.4, 2.7.4.9), encoded by pyrH [b0171].
- ATP + dUDP ⇌ ADP + dUTP in the cytosol. Nucleoside-diphosphate kinase (ATP:dUDP) (EC 2.7.4.6), encoded by ndk [b2518].
- ATP + dCDP ⇌ ADP + dCTP in the cytosol. Nucleoside-diphosphate kinase (ATP:dCDP) (EC 2.7.4.6), encoded by ndk [b2518].
- dCTP + H2O → dCMP + H + Diphosphate in the cytosol. Nucleoside triphosphate pyrophosphorylase (dctp) (EC 3.6.1.12, 3.6.1.65, 3.6.1.9), encoded by mazG [b2781].
- ATP + dCMP ⇌ ADP + dCDP in the cytosol. Cytidylate kinase (dCMP) (EC 2.7.4.13, 2.7.4.14, 2.7.4.25), encoded by cmk [b0910].
- dCMP + H2O → Deoxycytidine + Phosphate in the cytosol. 5'-nucleotidase (dCMP) (EC 3.1.3.5, 3.1.3.89), encoded by ushA [b0480].
- Deoxycytidine + H + H2O → Deoxyuridine + Ammonium in the cytosol. Deoxycytidine deaminase (EC 3.5.4.5), encoded by cdd [b2143].
- CDP + Reduced thioredoxin → dCDP + H2O + Oxidized thioredoxin in the cytosol. Ribonucleoside-diphosphate reductase (CDP) (EC 1.17.4.1), encoded by (nrdA [b2234] and nrdB [b2235]) or (nrdE [b2675] and nrdF [b2676]).
- P1 P4 Bis 5 guanosyl tetraphosphate + H2O → 2 GDP + 2 H in the cytosol. Gp4G hydrolase, encoded by apaH [b0049].
- ATP + GDP ⇌ ADP + GTP in the cytosol. Nucleoside-diphosphate kinase (ATP:GDP) (EC 2.7.4.6), encoded by ndk [b2518].
- ATP + UDP ⇌ ADP + UTP in the cytosol. Nucleoside-diphosphate kinase (ATP:UDP) (EC 2.7.4.6), encoded by ndk [b2518].
- H2O + UTP → H + Diphosphate + UMP in the cytosol. Nucleoside triphosphate pyrophosphorylase (utp) (EC 3.6.1.8, 3.6.1.9), encoded by mazG [b2781].
- Reduced thioredoxin + UTP → dUTP + H2O + Oxidized thioredoxin in the cytosol. Ribonucleoside triphosphate reductase  UTP (EC 1.17.4.2), encoded by nrdD [b4238].
- CMP + H2O → Cytidine + Phosphate in the cytosol. 5'-nucleotidase (CMP) (EC 3.1.3.5, 3.1.3.91), encoded by ushA [b0480].
- Cytidine + H + H2O → Ammonium + Uridine in the cytosol. Cytidine deaminase (EC 3.5.4.5), encoded by cdd [b2143].
- Cytidine + GTP → CMP + GDP + H in the cytosol. Cytidine kinase (GTP) (EC 2.7.1.213, 2.7.1.48), encoded by udk [b2066].
- AMP + H2O → Adenosine + Phosphate in the cytosol. 5'-nucleotidase (AMP) (EC 3.1.3.5), encoded by ushA [b0480].
- Adenosine + H + H2O → Inosine + Ammonium in the cytosol. Adenosine deaminase (EC 3.5.4.4), encoded by add [b1623].
- Adenosine + ATP → ADP + AMP + H in the cytosol. Adenosine kinase (EC 2.7.1.20, 2.7.1.74), encoded by adk [b0474].
- GTP + H2O → GMP + H + Diphosphate in the cytosol. Nucleoside triphosphate pyrophosphorylase (gtp) (EC 3.6.1.-, 3.6.1.8, 3.6.1.9), encoded by mutT [b0099] or mazG [b2781].
- ATP + H2O → AMP + H + Diphosphate in the cytosol. Nucleoside triphosphate pyrophosphorylase (atp) (EC 3.6.1.8, 3.6.1.9), encoded by mazG [b2781].
- GTP + H2O → Guanosine + Inorganic triphosphate in the cytosol. Nucleoside triphosphate tripolyhydrolase, encoded by dgt [b0160].
- ADP + Reduced thioredoxin → dADP + H2O + Oxidized thioredoxin in the cytosol. Ribonucleoside-diphosphate reductase (ADP) (EC 1.17.4.1), encoded by nrdA [b2234] and nrdB [b2235].
- ATP + dAMP ⇌ ADP + dADP in the cytosol. Deoxyadenylate kinase (EC 2.7.4.11, 2.7.4.13, 2.7.4.3), encoded by adk [b0474].
- ATP + dADP ⇌ ADP + dATP in the cytosol. Nucleoside-diphosphate kinase (ATP:dADP) (EC 2.7.4.6), encoded by ndk [b2518].
- dATP + H2O → dAMP + H + Diphosphate in the cytosol. Nucleoside triphosphate pyrophosphorylase (datp) (EC 3.6.1.19, 3.6.1.9), encoded by mazG [b2781].
- dAMP + H2O → Deoxyadenosine + Phosphate in the cytosol. 5'-nucleotidase (dAMP) (EC 3.1.3.5, 3.1.3.89), encoded by ushA [b0480].
- Deoxyadenosine + H + H2O → Deoxyinosine + Ammonium in the cytosol. Deoxyadenosine deaminase (EC 3.5.4.4), encoded by add [b1623].
- GDP + Reduced thioredoxin → dGDP + H2O + Oxidized thioredoxin in the cytosol. Ribonucleoside-diphosphate reductase (GDP) (EC 1.17.4.1), encoded by nrdA [b2234] and nrdB [b2235].
- ATP + dGMP ⇌ ADP + dGDP in the cytosol. Deoxyguanylate kinase (dGMP:ATP) (EC 2.7.4.12, 2.7.4.13, 2.7.4.8), encoded by gmk [b3648].
- ATP + dGDP ⇌ ADP + dGTP in the cytosol. Nucleoside-diphosphate kinase (ATP:dGDP) (EC 2.7.4.6), encoded by ndk [b2518].
- dGTP + H2O → dGMP + H + Diphosphate in the cytosol. Nucleoside triphosphate pyrophosphorylase (dgtp) (EC 3.6.1.-, 3.6.1.19, 3.6.1.9), encoded by mutT [b0099] or mazG [b2781].
- dGMP + H2O → Deoxyguanosine + Phosphate in the cytosol. 5'-nucleotidase (dGMP) (EC 3.1.3.5, 3.1.3.89), encoded by ushA [b0480].
- dGTP + H2O → Deoxyguanosine + Inorganic triphosphate in the cytosol. Nucleoside triphosphate tripolyhydrolase (EC 3.1.5.1), encoded by dgt [b0160].
- Reduced thioredoxin + UDP → dUDP + H2O + Oxidized thioredoxin in the cytosol. Ribonucleoside-diphosphate reductase (UDP) (EC 1.17.4.1), encoded by nrdA [b2234] and nrdB [b2235].
- ATP + Reduced thioredoxin → dATP + H2O + Oxidized thioredoxin in the cytosol. Ribonucleoside triphosphate reductase  ATP (EC 1.17.4.2), encoded by nrdD [b4238].
- GTP + Reduced thioredoxin → dGTP + H2O + Oxidized thioredoxin in the cytosol. Ribonucleoside triphosphate reductase  GTP (EC 1.17.4.2), encoded by nrdD [b4238].